redball (asaldivar93/haematococcus_lacustris), a genome-scale metabolic model of an organism or community that the file does not name: subsystems with one or two reactions

- L-Asparagine → protein-linked asparagine residue (N-glycosylation site) + H2O in the cytoplasm. incorporation of asn-L residue into a protein, no gene assigned.
Subsystem: G_Protein synthesis

- ATP + H2O → ADP + H+ + Phosphate in the cytoplasm. Non-growth associated ATP maintenance (EC 3.6.1.15, 3.6.1.3, 3.6.1.5), no gene assigned.
Subsystem: G_ATP maintenance

- L-Aspartate + ATP + L-Glutamine + H2O → AMP + L-Asparagine + L-Glutamate + H+ + Diphosphate in the cytoplasm. asparagine synthase (glutamine-hydrolysing) (EC 6.3.5.4), encoded by KAJ9529464.1 or KAJ9530069.1.
- L-Asparagine + H+ + H2O → L-Aspartate + Ammonium in the glyoxysome. asparaginase (EC 3.5.1.1, 3.5.1.38, 3.5.5.4), no gene assigned.
Subsystem: G_Alanine and aspartate metabolism;Nitrogen metabolism

- 2-Oxoglutarate + L-Aspartate ⇌ L-Glutamate + Oxaloacetate in the mitochondrion. aspartate aminotransferase, mitochondrial, encoded by KAJ9504960.1 or KAJ9507169.1 or KAJ9511656.1 or KAJ9519856.1 or KAJ9520359.1.
Subsystem: G_Carbon fixation;Glutamate metabolism;Alanine and aspartate metabolism

- L-Malate + NADP+ ⇌ CO2 + NADPH + Pyruvate in the chloroplast. malate dehydrogenase (oxaloacetate decarboxylating) (NADP+) (EC 1.1.1.40), encoded by KAJ9505853.1 or KAJ9522669.1 or KAJ9523044.1 or KAJ9524899.1 or KAJ9525209.1 or KAJ9532221.1 or KAJ9505853.1 or KAJ9522669.1 or KAJ9523044.1 or KAJ9524899.1 or KAJ9525209.1 or KAJ9532221.1 or KAJ9505853.1 or KAJ9522669.1 or KAJ9523044.1 or KAJ9524899.1 or KAJ9525209.1 or KAJ9532221.1 or KAJ9505853.1 or KAJ9522547.1 or KAJ9522669.1 or KAJ9523044.1 or KAJ9524899.1 or KAJ9525209.1 or KAJ9532221.1.
Subsystem: G_Carbon fixation;Pyruvate metabolism

- Acetyl-CoA + L-Serine → O-Acetyl-L-serine + CoA in the chloroplast. serine O-acetyltransferase (EC 2.3.1.30), encoded by KAJ9505300.1 or KAJ9507726.1 or KAJ9508036.1 or KAJ9514450.1 or KAJ9522821.1 or KAJ9529130.1 or KAJ9529542.1 or KAJ9530215.1 or KAJ9505300.1 or KAJ9507726.1 or KAJ9508036.1 or KAJ9514450.1 or KAJ9522821.1 or KAJ9529130.1 or KAJ9529272.1 or KAJ9529542.1 or KAJ9530215.1.
- Acetyl-CoA + L-Serine → O-Acetyl-L-serine + CoA in the mitochondrion. serine O-acetyltransferase, mitochondria (EC 2.3.1.30), encoded by KAJ9505300.1 or KAJ9507726.1 or KAJ9508036.1 or KAJ9514450.1 or KAJ9522821.1 or KAJ9529130.1 or KAJ9529542.1 or KAJ9530215.1 or KAJ9505300.1 or KAJ9507726.1 or KAJ9508036.1 or KAJ9514450.1 or KAJ9522821.1 or KAJ9529130.1 or KAJ9529272.1 or KAJ9529542.1 or KAJ9530215.1.
Subsystem: G_Cysteine metabolism;Sulfur metabolism

- L-Glutamate + H2O + NAD+ → 2-Oxoglutarate + H+ + NADH + Ammonium in the mitochondrion. glutamate dehydrogenase, mitochondria (EC 1.4.1.2, 1.4.1.3, 1.4.1.4), encoded by KAJ9512482.1.
Subsystem: G_Glutamate metabolism;Arginine and proline metabolism

- ATP + L-Cysteine + L-Glutamate → ADP + gamma-L-Glutamyl-L-cysteine + H+ + Phosphate in the chloroplast. glutamate---cysteine ligase (EC 6.3.2.2), encoded by KAJ9519254.1 or KAJ9519323.1 or KAJ9519427.1.
- ATP + gamma-L-Glutamyl-L-cysteine + Glycine → ADP + Reduced glutathione + 2 H+ + Phosphate in the chloroplast. glutathione synthase (EC 6.3.2.3), encoded by KAJ9511984.1 or KAJ9512241.1.
Subsystem: G_Glutamate metabolism;Glutathione metabolism

- L-Glutamate + H2O + NAD+ → 2-Oxoglutarate + H+ + NADH + Ammonium in the chloroplast. glutamate dehydrogenase (EC 1.4.1.2, 1.4.1.3, 1.4.1.4), encoded by KAJ9512482.1.
- L-Glutamate + H2O + NADP+ → 2-Oxoglutarate + H+ + NADPH + Ammonium in the chloroplast. glutamate dehydrogenase [NAD(P)+] (EC 1.4.1.13, 1.4.1.3, 1.4.1.4), encoded by KAJ9512482.1.
Subsystem: G_Glutamate metabolism;Nitrogen metabolism;Arginine and proline metabolism

- Dihydrolipoamide + NAD+ ⇌ H+ + Lipoamide + NADH in the chloroplast. dihydrolipoamide dehydrogenase (E3), chloroplast (EC 1.8.1, 1.8.1.4), encoded by KAJ9506403.1 or KAJ9508896.1 or KAJ9510327.1 or KAJ9510900.1 or KAJ9524588.1 or KAJ9531959.1 or KAJ9533465.1 or KAJ9533852.1.
Subsystem: G_Glycolysis / Gluconeogenesis;Alanine and aspartate metabolism;Glycine, serine and threonine metabolism

- 2-(alpha-Hydroxyethyl)thiamine diphosphate → Acetaldehyde + Thiamine diphosphate in the chloroplast. Pyruvate decarboxylase, chloroplast (EC 4.1.1.1), encoded by KAJ9508811.1 or KAJ9510175.1 or KAJ9510782.1.
- 2-(alpha-Hydroxyethyl)thiamine diphosphate → Acetaldehyde + Thiamine diphosphate in the mitochondrion. Pyruvate decarboxylase (EC 4.1.1.1), encoded by KAJ9508811.1 or KAJ9510175.1 or KAJ9510782.1.
Subsystem: G_Glycolysis / Gluconeogenesis;Pyruvate metabolism

- Dihydrolipoamide + NAD+ ⇌ H+ + Lipoamide + NADH in the mitochondrion. dihydrolipoamide dehydrogenase (E3), mitochondrial, encoded by KAJ9506403.1 or KAJ9508896.1 or KAJ9510327.1 or KAJ9510900.1 or KAJ9522483.1 or KAJ9522782.1 or KAJ9522967.1 or KAJ9524588.1 or KAJ9531959.1 or KAJ9533465.1 or KAJ9533852.1.
Subsystem: G_Glycolysis / Gluconeogenesis;Valine, leucine and isoleucine degradation

- Acetate + ATP + CoA → Acetyl-CoA + AMP + Diphosphate in the cytoplasm. acetyl-CoA synthetase (EC 6.2.1.1), encoded by KAJ9505183.1 or KAJ9517772.1 or KAJ9518173.1 or KAJ9519883.1 or KAJ9520487.1 or KAJ9521422.1 or KAJ9521849.1 or KAJ9521999.1.
Subsystem: G_Glyoxylate metabolism;CO2 fixation

- Asn(-b1)GlcNAc(4-b1)GlcNAc(4-b1)Man[(6-a1)Man[(6-a1)Man(2-a1)Man](3-a1)Man(2-a1)Man](3-a1)Man(2-a1)Man(2-a1)Man + H2O → Asn(-b1)GlcNAc(4-b1)GlcNAc(4-b1)Man[(6-a1)Man[(6-a1)Man(2-a1)Man](3-a1)Man](3-a1)Man(2-a1)Man(2-a1)Man + D-Mannose in the cytoplasm. mannosyl-oligosaccharide 1,2-alpha-mannosidase (asnglcnacglcnacman(man(manman)man)manmanman), no gene assigned.
Subsystem: G_High-mannose type N-glycan biosynthesis

- linoleic acid (all cis C18:2) n-6 + O2 → (9Z,11E)-(13S)-13-Hydroperoxyoctadeca-9,11-dienoic acid in the cytoplasm. linoleate 13-lipoxygenase (EC 1.13.11.12, 1.13.11.33), no gene assigned.
- H+ + linoleic acid (all cis C18:2) n-6 + NADH + O2 → 2 H2O + gamma-linolenic acid + NAD+ in the cytoplasm. linoleoyl-CoA delta6-desaturase, encoded by KAJ9514549.1 or KAJ9517723.1 or KAJ9518868.1 or KAJ9520879.1 or KAJ9521007.1 or KAJ9521241.1 or KAJ9530382.1 or KAJ9530495.1.
Subsystem: G_Linoleic acid metabolism

- Carbon monoxide + FAD + H2O ⇌ CO2 + FADH2 in the cytoplasm. carbon-monoxide:acceptor oxidoreductase, no gene assigned.
- H2O + Methylamine + O2 ⇌ Formaldehyde + Hydrogen peroxide + Ammonium in the cytoplasm. methylamine:oxygen oxidoreductase (deaminating) (copper-containing) (EC 1.4.3.21, 1.4.3.6), encoded by KAJ9529169.1 or KAJ9529491.1 or KAJ9530268.1.
Subsystem: G_Methane metabolism

- 2-Oxoglutarate + O2 + L-Proline → trans-4-Hydroxy-L-proline (protein-linked) + CO2 + Succinate in the cytoplasm. prolyl 4-hydroxylase (EC 1.14.11, 1.14.11.2), encoded by KAJ9506310.1 or KAJ9507010.1 or KAJ9507843.1 or KAJ9507872.1 or KAJ9508046.1 or KAJ9509509.1 or KAJ9510672.1 or KAJ9512849.1 or KAJ9515740.1 or KAJ9516124.1 or KAJ9516131.1 or KAJ9519201.1 or KAJ9522493.1 or KAJ9523437.1 or KAJ9524041.1 or KAJ9524602.1 or KAJ9525758.1 or KAJ9526046.1 or KAJ9526130.1 or KAJ9506310.1 or KAJ9507010.1 or KAJ9507843.1 or KAJ9507872.1 or KAJ9508046.1 or KAJ9508636.1 or KAJ9509014.1 or KAJ9509509.1 or KAJ9510672.1 or KAJ9512353.1 or KAJ9512849.1 or KAJ9516124.1 or KAJ9516131.1 or KAJ9519201.1 or KAJ9522493.1 or KAJ9523437.1 or KAJ9524041.1 or KAJ9524602.1 or KAJ9525337.1 or KAJ9525758.1 or KAJ9526046.1 or KAJ9526130.1 or KAJ9530733.1 or KAJ9506310.1 or KAJ9506448.1 or KAJ9507010.1 or KAJ9507843.1 or KAJ9508046.1 or KAJ9509509.1 or KAJ9510672.1 or KAJ9512353.1 or KAJ9512522.1 or KAJ9512849.1 or KAJ9513678.1 or KAJ9513977.1 or KAJ9516124.1 or KAJ9516131.1 or KAJ9519201.1 or KAJ9522493.1 or KAJ9523437.1 or KAJ9524041.1 or KAJ9524602.1 or KAJ9525758.1 or KAJ9526046.1 or KAJ9526130.1 or KAJ9530733.1 or KAJ9506310.1 or KAJ9506448.1 or KAJ9507010.1 or KAJ9507843.1 or KAJ9508046.1 or KAJ9509509.1 or KAJ9512353.1 or KAJ9512522.1 or KAJ9512849.1 or KAJ9519201.1 or KAJ9522493.1 or KAJ9523437.1 or KAJ9524041.1 or KAJ9524602.1 or KAJ9525758.1 or KAJ9526046.1 or KAJ9506310.1 or KAJ9507010.1 or KAJ9507843.1 or KAJ9507872.1 or KAJ9508046.1 or KAJ9509509.1 or KAJ9510672.1 or KAJ9512849.1 or KAJ9516124.1 or KAJ9516131.1 or KAJ9519201.1 or KAJ9522493.1 or KAJ9523437.1 or KAJ9524041.1 or KAJ9524602.1 or KAJ9525758.1 or KAJ9526046.1.
Subsystem: G_O-Glycan biosynthesis

- CoA + 2 Oxidized ferredoxin + Pyruvate → Acetyl-CoA + CO2 + 2 Reduced ferredoxin + H+ in the chloroplast. pyruvate synthase (EC 1.2.7.1, 1.2.7.11), no gene assigned.
Subsystem: G_Pyruvate metabolism;CO2 fixation

- D-Glucose 1-phosphate + H+ + UTP → Diphosphate + UDP-glucose in the cytoplasm. UTP---glucose-1-phosphate uridylyltransferase, encoded by KAJ9508927.1 or KAJ9510362.1.
Subsystem: G_Starch and sucrose metabolism;Galactose metabolism

- Ubiquinone + Succinate ⇌ Fumarate + Ubiquinol in the mitochondrion. succinate dehydrogenase (ubiquinone), no gene assigned.
- FAD + Succinate → FADH2 + Fumarate in the mitochondrion. succinate dehydrogenase Complex II, encoded by KAJ9514192.1 or KAJ9514766.1 or KAJ9514802.1 or KAJ9523800.1 or KAJ9523995.1.
Subsystem: G_TCA cycle;Oxidative phosphorylation

- ATP + Oxaloacetate → ADP + CO2 + Phosphoenolpyruvate in the mitochondrion. phosphoenolpyruvate carboxykinase, mitochondria (EC 4.1.1.49), encoded by KAJ9513295.1 or KAJ9513566.1 or KAJ9521692.1 or KAJ9521909.1 or KAJ9513295.1 or KAJ9513566.1 or KAJ9521692.1 or KAJ9521909.1.
- ATP + Oxaloacetate → ADP + CO2 + Phosphoenolpyruvate in the cytoplasm. phosphoenolpyruvate carboxykinase (EC 4.1.1.49), encoded by KAJ9513295.1 or KAJ9513566.1 or KAJ9521692.1 or KAJ9521909.1 or KAJ9513295.1 or KAJ9513566.1 or KAJ9521692.1 or KAJ9521909.1.
Subsystem: G_TCA cycle;Pyruvate metabolism;Carbon fixation

- O2 + L-Tryptophan → L-Formylkynurenine in the cytoplasm. L-tryptophan:oxygen 2,3-oxidoreductase (decyclizing), no gene assigned.
Subsystem: G_Tryptophan metabolism

- L-Glutamine + Pyruvate ⇌ 2oglutm + ala-L in the chloroplast. L-glutamine:pyruvate aminotransferase, encoded by KAJ9520624.1 or KAJ9521188.1 or KAJ9529494.1 or KAJ9530043.1 or KAJ9530267.1.
- H2O + 2oglutm → Ammonium + 2-Oxoglutarate in the chloroplast. 2-oxoglutaramate amidohydrolase, no gene assigned.
Subsystem: G_Alanine and aspartate metabolism;Glutamate metabolism

- 2 H+ + NADPH + 2amad-L → H2O + NADP+ + 2am6sa in the cytoplasm. L-2-Aminoadipate-6-semialdehyde:NADP+ 6-oxidoreductase, encoded by KAJ9515416.1.
- 2 H+ + NADH + 2amad-L → H2O + NAD+ + 2am6sa in the cytoplasm. L-2-Aminoadipate-6-semialdehyde:NADP+ 6-oxidoreductase, encoded by KAJ9515416.1.
Subsystem: G_Lysine biosynthesis; Lysine degradation

- H2O + O2 + L-Tyrosine → 3-(4-Hydroxyphenyl)pyruvate + Hydrogen peroxide + Ammonium in the chloroplast. L-Tyrosine:oxygen oxidoreductase (deaminating), no gene assigned.
Subsystem: G_Phenylalanine, tyrosine and tryptophan biosynthesis; Tyrosine metabolism